Fatty acid metabolism - Mycobacterium tuberculosis variant microti
KEGG pathway mmic01212
Organism: Mycobacterium tuberculosis variant microti (Prokaryotes > Bacteria > Actinomycetota > Mycobacterium)
The steps and any description are KEGG's general ones. This genome's genes are matched to them by orthology.
Class: Pathway map

Fatty acid biosynthesis, elongation (module M00083, complete in this genome):
(1) Acetyl-[acyl-carrier protein] + Malonyl-[acyl-carrier protein] => Acetoacetyl-[acp]. Acetyl-[acyl-carrier protein] + Malonyl-[acyl-carrier protein] <=> Acetoacetyl-[acp] + CO2 + Acyl-carrier protein (R04355, EC 2.3.1.-). Catalysed by fatty acid synthase, bacteria type: RN08_2799.
(2) Acetoacetyl-[acp] => (3R)-3-Hydroxybutanoyl-[acyl-carrier protein]. (3R)-3-Hydroxybutanoyl-[acyl-carrier protein] + NADP+ <=> Acetoacetyl-[acp] + NADPH + H+ (R04533, EC 1.1.1.100, 2.3.1.-). Catalysed by 3-oxoacyl-[acyl-carrier protein] reductase: RN08_0274, RN08_1511, RN08_3935; fatty acid synthase, bacteria type: RN08_2799.
(3) (3R)-3-Hydroxybutanoyl-[acyl-carrier protein] => But-2-enoyl-[acyl-carrier protein]. (3R)-3-Hydroxybutanoyl-[acyl-carrier protein] <=> But-2-enoyl-[acyl-carrier protein] + H2O (R04428, EC 2.3.1.-). Catalysed by fatty acid synthase, bacteria type: RN08_2799.
(4) But-2-enoyl-[acyl-carrier protein] => Butyryl-[acp]. Butyryl-[acp] + NAD+ <=> But-2-enoyl-[acyl-carrier protein] + NADH + H+ (R04429, EC 2.3.1.-). Catalysed by fatty acid synthase, bacteria type: RN08_2799.
(5) Butyryl-[acp] + Malonyl-[acyl-carrier protein] => 3-Oxohexanoyl-[acp]. Butyryl-[acp] + Malonyl-[acyl-carrier protein] <=> 3-Oxohexanoyl-[acp] + CO2 + Acyl-carrier protein (R04952, EC 2.3.1.-). Catalysed by fatty acid synthase, bacteria type: RN08_2799.
(6) 3-Oxohexanoyl-[acp] => (3R)-3-Hydroxyhexanoyl-[acyl-carrier protein]. (3R)-3-Hydroxyhexanoyl-[acyl-carrier protein] + NADP+ <=> 3-Oxohexanoyl-[acp] + NADPH + H+ (R04953, EC 1.1.1.100, 2.3.1.-). Catalysed by 3-oxoacyl-[acyl-carrier protein] reductase: RN08_0274, RN08_1511, RN08_3935; fatty acid synthase, bacteria type: RN08_2799.
(7) (3R)-3-Hydroxyhexanoyl-[acyl-carrier protein] => trans-Hex-2-enoyl-[acp]. (3R)-3-Hydroxyhexanoyl-[acyl-carrier protein] <=> trans-Hex-2-enoyl-[acp] + H2O (R04954, EC 2.3.1.-). Catalysed by fatty acid synthase, bacteria type: RN08_2799.
(8) trans-Hex-2-enoyl-[acp] => Hexanoyl-[acp]. Hexanoyl-[acp] + NAD+ <=> trans-Hex-2-enoyl-[acp] + NADH + H+ (R04955, EC 2.3.1.-). Catalysed by fatty acid synthase, bacteria type: RN08_2799.
(9) Hexanoyl-[acp] + Malonyl-[acyl-carrier protein] => 3-Oxooctanoyl-[acp]. Hexanoyl-[acp] + Malonyl-[acyl-carrier protein] <=> 3-Oxooctanoyl-[acp] + CO2 + Acyl-carrier protein (R04957, EC 2.3.1.-). Catalysed by fatty acid synthase, bacteria type: RN08_2799.
(10) 3-Oxooctanoyl-[acp] => (3R)-3-Hydroxyoctanoyl-[acyl-carrier protein]. (3R)-3-Hydroxyoctanoyl-[acyl-carrier protein] + NADP+ <=> 3-Oxooctanoyl-[acp] + NADPH + H+ (R04536, EC 1.1.1.100, 2.3.1.-). Catalysed by 3-oxoacyl-[acyl-carrier protein] reductase: RN08_0274, RN08_1511, RN08_3935; fatty acid synthase, bacteria type: RN08_2799.
(11) (3R)-3-Hydroxyoctanoyl-[acyl-carrier protein] => trans-Oct-2-enoyl-[acp]. (3R)-3-Hydroxyoctanoyl-[acyl-carrier protein] <=> trans-Oct-2-enoyl-[acp] + H2O (R04537, EC 2.3.1.-). Catalysed by fatty acid synthase, bacteria type: RN08_2799.
(12) trans-Oct-2-enoyl-[acp] => Octanoyl-[acp]. Octanoyl-[acp] + NAD+ <=> trans-Oct-2-enoyl-[acp] + NADH + H+ (R04958, EC 2.3.1.-). Catalysed by fatty acid synthase, bacteria type: RN08_2799.
(13) Octanoyl-[acp] + Malonyl-[acyl-carrier protein] => 3-Oxodecanoyl-[acp]. Octanoyl-[acp] + Malonyl-[acyl-carrier protein] <=> 3-Oxodecanoyl-[acp] + CO2 + Acyl-carrier protein (R04960, EC 2.3.1.-). Catalysed by fatty acid synthase, bacteria type: RN08_2799.
(14) 3-Oxodecanoyl-[acp] => (3R)-3-Hydroxydecanoyl-[acyl-carrier protein]. (3R)-3-Hydroxydecanoyl-[acyl-carrier protein] + NADP+ <=> 3-Oxodecanoyl-[acp] + NADPH (R04534, EC 1.1.1.100, 2.3.1.-). Catalysed by 3-oxoacyl-[acyl-carrier protein] reductase: RN08_0274, RN08_1511, RN08_3935; fatty acid synthase, bacteria type: RN08_2799.
(15) (3R)-3-Hydroxydecanoyl-[acyl-carrier protein] => trans-Dec-2-enoyl-[acp]. (3R)-3-Hydroxydecanoyl-[acyl-carrier protein] <=> trans-Dec-2-enoyl-[acp] + H2O (R04535, EC 2.3.1.-). Catalysed by fatty acid synthase, bacteria type: RN08_2799.
(16) trans-Dec-2-enoyl-[acp] => Decanoyl-[acp]. Decanoyl-[acp] + NAD+ <=> trans-Dec-2-enoyl-[acp] + NADH + H+ (R04961, EC 2.3.1.-). Catalysed by fatty acid synthase, bacteria type: RN08_2799.
(17) Decanoyl-[acp] + Malonyl-[acyl-carrier protein] => 3-Oxododecanoyl-[acp]. Decanoyl-[acp] + Malonyl-[acyl-carrier protein] <=> 3-Oxododecanoyl-[acp] + CO2 + Acyl-carrier protein (R04963, EC 2.3.1.-). Catalysed by fatty acid synthase, bacteria type: RN08_2799.
(18) 3-Oxododecanoyl-[acp] => (3R)-3-Hydroxydodecanoyl-[acyl-carrier protein]. (3R)-3-Hydroxydodecanoyl-[acyl-carrier protein] + NADP+ <=> 3-Oxododecanoyl-[acp] + NADPH + H+ (R04964, EC 1.1.1.100, 2.3.1.-). Catalysed by 3-oxoacyl-[acyl-carrier protein] reductase: RN08_0274, RN08_1511, RN08_3935; fatty acid synthase, bacteria type: RN08_2799.
(19) (3R)-3-Hydroxydodecanoyl-[acyl-carrier protein] => trans-Dodec-2-enoyl-[acp]. (3R)-3-Hydroxydodecanoyl-[acyl-carrier protein] <=> trans-Dodec-2-enoyl-[acp] + H2O (R04965, EC 2.3.1.-). Catalysed by fatty acid synthase, bacteria type: RN08_2799.
(20) trans-Dodec-2-enoyl-[acp] => Dodecanoyl-[acyl-carrier protein]. Dodecanoyl-[acyl-carrier protein] + NAD+ <=> trans-Dodec-2-enoyl-[acp] + NADH + H+ (R04724, EC 2.3.1.-). Catalysed by fatty acid synthase, bacteria type: RN08_2799.
(21) Dodecanoyl-[acyl-carrier protein] + Malonyl-[acyl-carrier protein] => 3-Oxotetradecanoyl-[acp]. Dodecanoyl-[acyl-carrier protein] + Malonyl-[acyl-carrier protein] <=> 3-Oxotetradecanoyl-[acp] + CO2 + Acyl-carrier protein (R04726, EC 2.3.1.-). Catalysed by fatty acid synthase, bacteria type: RN08_2799.
(22) 3-Oxotetradecanoyl-[acp] => (3R)-3-Hydroxytetradecanoyl-[acyl-carrier protein]. (3R)-3-Hydroxytetradecanoyl-[acyl-carrier protein] + NADP+ <=> 3-Oxotetradecanoyl-[acp] + NADPH + H+ (R04566, EC 1.1.1.100, 2.3.1.-). Catalysed by 3-oxoacyl-[acyl-carrier protein] reductase: RN08_0274, RN08_1511, RN08_3935; fatty acid synthase, bacteria type: RN08_2799.
(23) (3R)-3-Hydroxytetradecanoyl-[acyl-carrier protein] => trans-Tetradec-2-enoyl-[acp]. (3R)-3-Hydroxytetradecanoyl-[acyl-carrier protein] <=> trans-Tetradec-2-enoyl-[acp] + H2O (R04568, EC 2.3.1.-). Catalysed by fatty acid synthase, bacteria type: RN08_2799.
(24) trans-Tetradec-2-enoyl-[acp] => Tetradecanoyl-[acp]. Tetradecanoyl-[acp] + NAD+ <=> trans-Tetradec-2-enoyl-[acp] + NADH + H+ (R04966, EC 2.3.1.-). Catalysed by fatty acid synthase, bacteria type: RN08_2799.
(25) Tetradecanoyl-[acp] + Malonyl-[acyl-carrier protein] => 3-Oxohexadecanoyl-[acp]. Tetradecanoyl-[acp] + Malonyl-[acyl-carrier protein] <=> 3-Oxohexadecanoyl-[acp] + CO2 + Acyl-carrier protein (R04968, EC 2.3.1.-). Catalysed by fatty acid synthase, bacteria type: RN08_2799.
(26) 3-Oxohexadecanoyl-[acp] => (3R)-3-Hydroxypalmitoyl-[acyl-carrier protein]. (3R)-3-Hydroxypalmitoyl-[acyl-carrier protein] + NADP+ <=> 3-Oxohexadecanoyl-[acp] + NADPH + H+ (R04543, EC 1.1.1.100, 2.3.1.-). Catalysed by 3-oxoacyl-[acyl-carrier protein] reductase: RN08_0274, RN08_1511, RN08_3935; fatty acid synthase, bacteria type: RN08_2799.
(27) (3R)-3-Hydroxypalmitoyl-[acyl-carrier protein] => trans-Hexadec-2-enoyl-[acp]. (3R)-3-Hydroxypalmitoyl-[acyl-carrier protein] <=> trans-Hexadec-2-enoyl-[acp] + H2O (R04544, EC 2.3.1.-). Catalysed by fatty acid synthase, bacteria type: RN08_2799.
(28) trans-Hexadec-2-enoyl-[acp] => Hexadecanoyl-[acp]. Hexadecanoyl-[acp] + NAD+ <=> trans-Hexadec-2-enoyl-[acp] + NADH + H+ (R04969, EC 2.3.1.-). Catalysed by fatty acid synthase, bacteria type: RN08_2799.

beta-Oxidation (module M00087, complete in this genome):
(1) Palmitoyl-CoA => trans-Hexadec-2-enoyl-CoA. Palmitoyl-CoA + FAD <=> trans-Hexadec-2-enoyl-CoA + FADH2 (R01279, EC 1.3.8.7, 1.3.8.8). Catalysed by acyl-CoA dehydrogenase: RN08_0151, RN08_0176, RN08_0262, RN08_1085, RN08_3461; long-chain-acyl-CoA dehydrogenase: RN08_3009.
(2) trans-Hexadec-2-enoyl-CoA <=> (S)-3-Hydroxyhexadecanoyl-CoA. (S)-3-Hydroxyhexadecanoyl-CoA <=> trans-Hexadec-2-enoyl-CoA + H2O (R04738, EC 4.2.1.17). Catalysed by enoyl-CoA hydratase: RN08_1202, RN08_1647, RN08_2751, RN08_3350; 3-hydroxyacyl-CoA dehydrogenase / enoyl-CoA hydratase / 3-hydroxybutyryl-CoA epimerase: RN08_0956.
(3) (S)-3-Hydroxyhexadecanoyl-CoA <=> 3-Oxopalmitoyl-CoA. (S)-3-Hydroxyhexadecanoyl-CoA + NAD+ <=> 3-Oxopalmitoyl-CoA + NADH + H+ (R04737, EC 1.1.1.35). Catalysed by 3-hydroxyacyl-CoA dehydrogenase / enoyl-CoA hydratase / 3-hydroxybutyryl-CoA epimerase: RN08_0956.
(4) 3-Oxopalmitoyl-CoA <=> Tetradecanoyl-CoA + Acetyl-CoA. Tetradecanoyl-CoA + Acetyl-CoA <=> CoA + 3-Oxopalmitoyl-CoA (R03991, EC 2.3.1.16). Catalysed by acetyl-CoA acyltransferase: RN08_3922, RN08_3932, RN08_3077.
(5) Tetradecanoyl-CoA => trans-Tetradec-2-enoyl-CoA. Tetradecanoyl-CoA + FAD <=> trans-Tetradec-2-enoyl-CoA + FADH2 (R03990, EC 1.3.8.7, 1.3.8.8). Catalysed by acyl-CoA dehydrogenase: RN08_0151, RN08_0176, RN08_0262, RN08_1085, RN08_3461; long-chain-acyl-CoA dehydrogenase: RN08_3009.
(6) trans-Tetradec-2-enoyl-CoA <=> (S)-3-Hydroxytetradecanoyl-CoA. (S)-3-Hydroxytetradecanoyl-CoA <=> trans-Tetradec-2-enoyl-CoA + H2O (R04740, EC 4.2.1.17). Catalysed by enoyl-CoA hydratase: RN08_1202, RN08_1647, RN08_2751, RN08_3350; 3-hydroxyacyl-CoA dehydrogenase / enoyl-CoA hydratase / 3-hydroxybutyryl-CoA epimerase: RN08_0956.
(7) (S)-3-Hydroxytetradecanoyl-CoA <=> 3-Oxotetradecanoyl-CoA. (S)-3-Hydroxytetradecanoyl-CoA + NAD+ <=> 3-Oxotetradecanoyl-CoA + NADH (R04739, EC 1.1.1.35). Catalysed by 3-hydroxyacyl-CoA dehydrogenase / enoyl-CoA hydratase / 3-hydroxybutyryl-CoA epimerase: RN08_0956.
(8) 3-Oxotetradecanoyl-CoA <=> Lauroyl-CoA + Acetyl-CoA. Lauroyl-CoA + Acetyl-CoA <=> CoA + 3-Oxotetradecanoyl-CoA (R03858, EC 2.3.1.16). Catalysed by acetyl-CoA acyltransferase: RN08_3922, RN08_3932, RN08_3077.
(9) Lauroyl-CoA => 2-trans-Dodecenoyl-CoA. Lauroyl-CoA + FAD <=> 2-trans-Dodecenoyl-CoA + FADH2 (R03857, EC 1.3.8.7, 1.3.8.8). Catalysed by acyl-CoA dehydrogenase: RN08_0151, RN08_0176, RN08_0262, RN08_1085, RN08_3461; long-chain-acyl-CoA dehydrogenase: RN08_3009.
(10) 2-trans-Dodecenoyl-CoA <=> (S)-3-Hydroxydodecanoyl-CoA. (S)-3-Hydroxydodecanoyl-CoA <=> 2-trans-Dodecenoyl-CoA + H2O (R04170, EC 4.2.1.17). Catalysed by enoyl-CoA hydratase: RN08_1202, RN08_1647, RN08_2751, RN08_3350; 3-hydroxyacyl-CoA dehydrogenase / enoyl-CoA hydratase / 3-hydroxybutyryl-CoA epimerase: RN08_0956.
(11) (S)-3-Hydroxydodecanoyl-CoA <=> 3-Oxododecanoyl-CoA. (S)-3-Hydroxydodecanoyl-CoA + NAD+ <=> 3-Oxododecanoyl-CoA + NADH + H+ (R04741, EC 1.1.1.35). Catalysed by 3-hydroxyacyl-CoA dehydrogenase / enoyl-CoA hydratase / 3-hydroxybutyryl-CoA epimerase: RN08_0956.
(12) 3-Oxododecanoyl-CoA <=> Decanoyl-CoA + Acetyl-CoA. Decanoyl-CoA + Acetyl-CoA <=> CoA + 3-Oxododecanoyl-CoA (R04742, EC 2.3.1.16). Catalysed by acetyl-CoA acyltransferase: RN08_3922, RN08_3932, RN08_3077.
(13) Decanoyl-CoA => trans-Dec-2-enoyl-CoA. Decanoyl-CoA + FAD <=> trans-Dec-2-enoyl-CoA + FADH2 (R04754, EC 1.3.8.7, 1.3.8.8). Catalysed by acyl-CoA dehydrogenase: RN08_0151, RN08_0176, RN08_0262, RN08_1085, RN08_3461; long-chain-acyl-CoA dehydrogenase: RN08_3009.
(14) trans-Dec-2-enoyl-CoA <=> (S)-Hydroxydecanoyl-CoA. (S)-Hydroxydecanoyl-CoA <=> trans-Dec-2-enoyl-CoA + H2O (R04744, EC 4.2.1.17). Catalysed by enoyl-CoA hydratase: RN08_1202, RN08_1647, RN08_2751, RN08_3350; 3-hydroxyacyl-CoA dehydrogenase / enoyl-CoA hydratase / 3-hydroxybutyryl-CoA epimerase: RN08_0956.
(15) (S)-Hydroxydecanoyl-CoA <=> 3-Oxodecanoyl-CoA. Reaction R04743. No gene is listed for this step.
(16) 3-Oxodecanoyl-CoA <=> Octanoyl-CoA + Acetyl-CoA. Octanoyl-CoA + Acetyl-CoA <=> CoA + 3-Oxodecanoyl-CoA (R03778, EC 2.3.1.16). Catalysed by acetyl-CoA acyltransferase: RN08_3922, RN08_3932, RN08_3077.
(17) Octanoyl-CoA => trans-Oct-2-enoyl-CoA. Octanoyl-CoA + FAD <=> trans-Oct-2-enoyl-CoA + FADH2 (R03777, EC 1.3.8.7, 1.3.8.8). Catalysed by acyl-CoA dehydrogenase: RN08_0151, RN08_0176, RN08_0262, RN08_1085, RN08_3461; long-chain-acyl-CoA dehydrogenase: RN08_3009.
(18) trans-Oct-2-enoyl-CoA <=> (S)-3-Hydroxyoctanoyl-CoA. (S)-3-Hydroxyoctanoyl-CoA <=> trans-Oct-2-enoyl-CoA + H2O (R04746, EC 4.2.1.17). Catalysed by enoyl-CoA hydratase: RN08_1202, RN08_1647, RN08_2751, RN08_3350; 3-hydroxyacyl-CoA dehydrogenase / enoyl-CoA hydratase / 3-hydroxybutyryl-CoA epimerase: RN08_0956.
(19) (S)-3-Hydroxyoctanoyl-CoA <=> 3-Oxooctanoyl-CoA. (S)-3-Hydroxyoctanoyl-CoA + NAD+ <=> 3-Oxooctanoyl-CoA + NADH + H+ (R04745, EC 1.1.1.35). Catalysed by 3-hydroxyacyl-CoA dehydrogenase / enoyl-CoA hydratase / 3-hydroxybutyryl-CoA epimerase: RN08_0956.
(20) 3-Oxooctanoyl-CoA <=> Hexanoyl-CoA + Acetyl-CoA. Hexanoyl-CoA + Acetyl-CoA <=> CoA + 3-Oxooctanoyl-CoA (R04747, EC 2.3.1.16). Catalysed by acetyl-CoA acyltransferase: RN08_3922, RN08_3932, RN08_3077.
(21) Hexanoyl-CoA => trans-Hex-2-enoyl-CoA. Hexanoyl-CoA + FAD <=> trans-Hex-2-enoyl-CoA + FADH2 (R04751, EC 1.3.8.7, 1.3.8.8). Catalysed by acyl-CoA dehydrogenase: RN08_0151, RN08_0176, RN08_0262, RN08_1085, RN08_3461; long-chain-acyl-CoA dehydrogenase: RN08_3009.
(22) trans-Hex-2-enoyl-CoA <=> (S)-Hydroxyhexanoyl-CoA. (S)-Hydroxyhexanoyl-CoA <=> trans-Hex-2-enoyl-CoA + H2O (R04749, EC 4.2.1.17). Catalysed by enoyl-CoA hydratase: RN08_1202, RN08_1647, RN08_2751, RN08_3350; 3-hydroxyacyl-CoA dehydrogenase / enoyl-CoA hydratase / 3-hydroxybutyryl-CoA epimerase: RN08_0956.
(23) (S)-Hydroxyhexanoyl-CoA <=> 3-Oxohexanoyl-CoA. (S)-Hydroxyhexanoyl-CoA + NAD+ <=> 3-Oxohexanoyl-CoA + NADH + H+ (R04748, EC 1.1.1.35). Catalysed by 3-hydroxyacyl-CoA dehydrogenase / enoyl-CoA hydratase / 3-hydroxybutyryl-CoA epimerase: RN08_0956.
(24) 3-Oxohexanoyl-CoA <=> Butanoyl-CoA + Acetyl-CoA. Acetyl-CoA + Butanoyl-CoA <=> CoA + 3-Oxohexanoyl-CoA (R01177, EC 2.3.1.16, 2.3.1.9). Catalysed by acetyl-CoA C-acetyltransferase: RN08_0275, RN08_0955, RN08_1018, RN08_1206, RN08_1482, RN08_2072, RN08_3898, RN08_3922, RN08_3932; acetyl-CoA acyltransferase: RN08_3922, RN08_3932, RN08_3077.
(25) Butanoyl-CoA <=> Crotonoyl-CoA. Butanoyl-CoA + FAD <=> FADH2 + Crotonoyl-CoA (R01175, EC 1.3.8.7). Catalysed by acyl-CoA dehydrogenase: RN08_0151, RN08_0176, RN08_0262, RN08_1085, RN08_3461.
(26) Crotonoyl-CoA <=> (S)-3-Hydroxybutanoyl-CoA. (S)-3-Hydroxybutanoyl-CoA <=> Crotonoyl-CoA + H2O (R03026, EC 4.2.1.17). Catalysed by enoyl-CoA hydratase: RN08_1202, RN08_1647, RN08_2751, RN08_3350; 3-hydroxyacyl-CoA dehydrogenase / enoyl-CoA hydratase / 3-hydroxybutyryl-CoA epimerase: RN08_0956.
(27) (S)-3-Hydroxybutanoyl-CoA <=> Acetoacetyl-CoA. (S)-3-Hydroxybutanoyl-CoA + NAD+ <=> Acetoacetyl-CoA + NADH + H+ (R01975, EC 1.1.1.35). Catalysed by 3-hydroxyacyl-CoA dehydrogenase / enoyl-CoA hydratase / 3-hydroxybutyryl-CoA epimerase: RN08_0956.
(28) Acetoacetyl-CoA <=> Acetyl-CoA. 2 Acetyl-CoA <=> CoA + Acetoacetyl-CoA (R00238, EC 2.3.1.16, 2.3.1.9). Catalysed by acetyl-CoA C-acetyltransferase: RN08_0275, RN08_0955, RN08_1018, RN08_1206, RN08_1482, RN08_2072, RN08_3898, RN08_3922, RN08_3932; acetyl-CoA acyltransferase: RN08_3922, RN08_3932, RN08_3077.

Fatty acid biosynthesis, initiation (module M00082, complete in this genome):
(1) Acetyl-CoA => Malonyl-CoA. ATP + Acetyl-CoA + HCO3- <=> ADP + Orthophosphate + Malonyl-CoA (R00742, EC 6.4.1.2). Catalysed by acetyl-CoA carboxylase biotin carboxyl carrier protein: RN08_3556; acetyl-CoA/propionyl-CoA/long-chain acyl-CoA carboxylase, biotin carboxylase, biotin carboxyl carrier protein: RN08_3624; acetyl-CoA/propionyl-CoA carboxylase carboxyl transferase subunit: RN08_2495.
(2) Malonyl-CoA => Malonyl-[acyl-carrier protein]. Malonyl-CoA + Acyl-carrier protein <=> CoA + Malonyl-[acyl-carrier protein] (R01626, EC 2.3.1.39, 2.3.1.-). Catalysed by [acyl-carrier-protein] S-malonyltransferase: RN08_0724, RN08_2491; fatty acid synthase, bacteria type: RN08_2799.
(3) From the substrate of step 1: Acetyl-CoA => Acetyl-[acyl-carrier protein]. Acetyl-CoA + Acyl-carrier protein <=> CoA + Acetyl-[acyl-carrier protein] (R01624, EC 2.3.1.-). Catalysed by fatty acid synthase, bacteria type: RN08_2799.
(4) Acetyl-[acyl-carrier protein] + Malonyl-[acyl-carrier protein] => Acetoacetyl-[acp]. Reaction R04355 (RN08_2799), as in step 1 of module M00083.

Further reactions:
  Hexadecanoic acid => Palmitoyl-CoA. ATP + Hexadecanoic acid + CoA <=> AMP + Palmitoyl-CoA + Diphosphate (R01280, EC 6.2.1.3). Catalysed by long-chain-fatty-acid---CoA ligase: RN08_2425.
  Hexadecanoyl-[acp] => 3-Oxostearoyl-[acp]. Hexadecanoyl-[acp] + Malonyl-[acyl-carrier protein] <=> 3-Oxostearoyl-[acp] + Acyl-carrier protein + CO2 (R07762, EC 2.3.1.-). Catalysed by fatty acid synthase, bacteria type: RN08_2799.
  3-Oxostearoyl-[acp] => (3R)-3-Hydroxyoctadecanoyl-[acyl-carrier protein]. 3-Oxostearoyl-[acp] + NADPH + H+ <=> (3R)-3-Hydroxyoctadecanoyl-[acyl-carrier protein] + NADP+ (R07763, EC 1.1.1.100, 2.3.1.-). Catalysed by 3-oxoacyl-[acyl-carrier protein] reductase: RN08_0274, RN08_1511, RN08_3935; fatty acid synthase, bacteria type: RN08_2799.
  (3R)-3-Hydroxyoctadecanoyl-[acyl-carrier protein] => (2E)-Octadecenoyl-[acp]. (3R)-3-Hydroxyoctadecanoyl-[acyl-carrier protein] <=> (2E)-Octadecenoyl-[acp] + H2O (R07764, EC 2.3.1.-). Catalysed by fatty acid synthase, bacteria type: RN08_2799.
  (2E)-Octadecenoyl-[acp] => Octadecanoyl-[acyl-carrier protein]. (2E)-Octadecenoyl-[acp] + NADH + H+ <=> Octadecanoyl-[acyl-carrier protein] + NAD+ (R07765, EC 2.3.1.-). Catalysed by fatty acid synthase, bacteria type: RN08_2799.
  Links Octadecanoyl-[acyl-carrier protein] and Oleoyl-[acyl-carrier protein]. Octadecanoyl-[acyl-carrier protein] + 2 Reduced ferredoxin + Oxygen + 2 H+ <=> Oleoyl-[acyl-carrier protein] + 2 Oxidized ferredoxin + 2 H2O (R03370, EC 1.14.19.2). Catalysed by acyl-[acyl-carrier protein] desaturase: RN08_0920; acyl-[acyl-carrier protein] desaturase: RN08_1229.
  Hexadecanoyl-[acp] => Palmitoyl-CoA. Hexadecanoyl-[acp] + CoA <=> Palmitoyl-CoA + Acyl-carrier protein (R10700, EC 2.3.1.-). Catalysed by fatty acid synthase, bacteria type: RN08_2799.
  Links Stearoyl-CoA and Oleoyl-CoA. Stearoyl-CoA + NADPH + H+ + Oxygen <=> Oleoyl-CoA + NADP+ + 2 H2O (R12048, EC 1.14.19.-). Catalysed by NADPH-dependent stearoyl-CoA 9-desaturase: RN08_3566; stearoyl-CoA 9-desaturase NADPH oxidoreductase: RN08_3567.

Modules complete in this genome:
  beta-Oxidation, acyl-CoA synthesis (M00086)
  Fatty acid biosynthesis, initiation (M00082)
  Fatty acid biosynthesis, elongation (M00083)
  beta-Oxidation (M00087)
